A KEGG organism pathway
Organism: Pseudonocardia sp. EC080610-09 (Prokaryotes > Bacteria > Actinomycetota > Pseudonocardia)
Derived from the reference map by orthology, which does not show that the pathway is active here.

[Reactions]
Homogentisate => 4-Maleylacetoacetate. Homogentisate + Oxygen <=> 4-Maleylacetoacetate (R02519, EC 1.13.11.5). Catalysed by homogentisate 1,2-dioxygenase: AD006_24685, AD006_07585.
4-Fumarylacetoacetate => Fumarate + Acetoacetate. Acetoacetate + Fumarate <=> 4-Fumarylacetoacetate + H2O (R01364, EC 3.7.1.2). Catalysed by fumarylacetoacetase: AD006_24675, AD006_02585.
Acrylonitrile => Acrylamide. Acrylamide <=> Acrylonitrile + H2O (R05379, EC 4.2.1.84). Catalysed by nitrile hydratase subunit alpha: AD006_14065, AD006_01830, AD006_19130; nitrile hydratase subunit beta: AD006_19125, AD006_14060, AD006_01835.
Acrylamide => Acrylic acid. Acrylic acid + Ammonia <=> Acrylamide + H2O (R05551, EC 3.5.1.4). Catalysed by amidase: AD006_07600, AD006_04300, AD006_27500, AD006_19110, AD006_17030, AD006_09010.
2-Hydroxy-6-oxoocta-2,4,7-trienoate => Acrylic acid + 2-Hydroxy-2,4-pentadienoate. 2-Hydroxy-6-oxoocta-2,4,7-trienoate + H2O <=> 2-Hydroxy-2,4-pentadienoate + Acrylic acid (R05362, EC 3.7.1.9). Catalysed by 2-hydroxymuconate-semialdehyde hydrolase: AD006_20630.
Phenylacetonitrile => 2-Phenylacetamide. Phenylacetonitrile + H2O <=> 2-Phenylacetamide (R07854, EC 4.2.1.84). Catalysed by nitrile hydratase subunit alpha: AD006_14065, AD006_01830, AD006_19130; nitrile hydratase subunit beta: AD006_19125, AD006_14060, AD006_01835.
2-Phenylacetamide => Phenylacetic acid. 2-Phenylacetamide + H2O <=> Phenylacetic acid + Ammonia (R02540, EC 3.5.1.4). Catalysed by amidase: AD006_07600, AD006_04300, AD006_27500, AD006_19110, AD006_17030, AD006_09010.

This pathway is Styrene degradation - Pseudonocardia sp. EC080610-09.
KEGG pathway pseq00643
Class: Metabolism > Xenobiotics biodegradation and metabolism
